One subsystem of AGORA2 Prevotella micans DSM 21469 JCM 16134, a genome-scale metabolic model of Prevotella micans DSM 21469 JCM 16134, version 2.01: 11 reactions and 11 genes.
Reactions are grouped by the subsystem they have in other AGORA2 strains.

1. 3,4-Dihydroxy-2-butanone-4-phosphate synthase, EC 4.1.99.12
   D-ribulose 5-phosphate(2-) => 3,4-dihydroxy-2-butanone 4-phosphate + Formate + H+  (cytoplasm)
   Genes: JCM16134_RS03435 and JCM16134_RS03435

2. riboflavin synthase, EC 2.5.1.9
   4-(1-D-Ribitylamino)-5-aminouracil + 3,4-dihydroxy-2-butanone 4-phosphate => 6,7-Dimethyl-8-(1-D-ribityl)lumazine + 2 H2O + phosphate  (cytoplasm)
   Genes: JCM16134_RS03300

3. riboflavin synthase, EC 2.5.1.9
   2 6,7-Dimethyl-8-(1-D-ribityl)lumazine => 4-(1-D-Ribitylamino)-5-aminouracil + Riboflavin  (cytoplasm)
   Genes: JCM16134_RS09865

4. Riboflavin Kinase, EC 2.7.1.26
   ATP + Riboflavin => ADP + FMN + H+  (cytoplasm)
   Genes: JCM16134_RS03010 and JCM16134_RS03010

5. FMN Adenylyltransferase, EC 2.7.7.2
   ATP + FMN + H+ => FAD + Diphosphate  (cytoplasm)
   Genes: JCM16134_RS03010 and JCM16134_RS03010

6. Ferroxidase, EC 1.16.3.1
   4 Fe2+ + 4 H+ + O2 => 4 Fe3+ + 2 H2O  (cytoplasm)
   Genes: JCM16134_RS05200

7. GTP cyclohydrolase II, EC 3.5.4.25
   GTP + 3 H2O => 2,5-Diamino-6-hydroxy-4-(5-phosphoribosylamino)-pyrimidine + Formate + 2 H+ + Diphosphate  (cytoplasm)
   Genes: JCM16134_RS03435

8. diaminohydroxyphosphoribosylaminopyrimidine deaminase, EC 3.5.4.26
   2,5-Diamino-6-hydroxy-4-(5-phosphoribosylamino)-pyrimidine + H2O + H+ => 5-Amino-6-(5-phosphoribosylamino)uracil + Ammonium  (cytoplasm)
   Genes: JCM16134_RS04080 and JCM16134_RS04080

9. 5-amino-6-(5-phosphoribosylamino)uracil reductase, EC 1.1.1.193
   5-Amino-6-(5-phosphoribosylamino)uracil + H+ + NADPH => 5-Amino-6-(5-phosphoribitylamino)uracil + NADP+  (cytoplasm)
   Genes: JCM16134_RS04080

10. GTP diphosphokinase, EC 2.7.6.5
   ATP + GTP => AMP + Guanosine 3-diphosphate 5-triphosphate + H+  (cytoplasm)
   Genes: JCM16134_RS10195

11. 5-Nucleotidase (dTMP), EC 3.1.3.35, 3.1.3.5, 3.1.3.89
   H2O + NMN => phosphate + N-Ribosylnicotinamide  (cytoplasm)
   Genes: JCM16134_RS08320 or JCM16134_RS02125 or JCM16134_RS08325 or JCM16134_RS08135

Genes: JCM16134_RS04080, JCM16134_RS03435, JCM16134_RS05200, JCM16134_RS03010, JCM16134_RS10195, JCM16134_RS08320, JCM16134_RS02125, JCM16134_RS08325, JCM16134_RS08135, JCM16134_RS03300, JCM16134_RS09865

Subsystem: Vitamin B2 metabolism